Pseudomonas putida GB-1 (ModelSEED/ProjectNotebooks), a genome-scale metabolic model of Pseudomonas putida: subsystems with one or two reactions
The model file names no subsystems; reactions are grouped by the subsystem or pathway that their identifiers have in BiGG, VMH, KEGG or MetaCyc, so a group may be only a fragment of its pathway.

Lipoic acid metabolism
- H+ + ATP + Lipoate ⇌ Lipoyl-AMP + PPi in the cytosol. ATP:lipoate adenylyltransferase (EC 2.7.7.63), encoded by peg_448.

Phosphonate and phosphinate metabolism
- Pyruvate + Ciliatine ⇌ L-Alanine + Phosphonoacetaldehyde in the cytosol. (2-Aminoethyl)phosphonate:pyruvate aminotransferase (EC 2.6.1.37), encoded by peg_1821.
- Phosphonoacetaldehyde + H2O → Phosphate + Acetaldehyde in the cytosol. 2-Phosphonoacetaldehyde phosphonohydrolase (EC 3.11.1.1), encoded by peg_3237 or peg_1820.

acetoin degradation
- CoA + ACTN + NAD ⇌ Acetyl-CoA + H+ + NADH + Acetaldehyde in the cytosol. Acetoin dehydrogenase (EC 2.3.1.190), encoded by peg_594 and peg_595 and peg_593.

catechol degradation to beta-ketoadipate
- Muconolactone ⇌ 3-oxoadipate-enol-lactone in the cytosol. 2-Oxo-2,5-dihydrofuran-5-acetate delta3-delat2-isomerase (EC 5.3.3.4), encoded by peg_2190.
- Muconolactone ⇌ H+ + cis,cis-Muconate in the cytosol. 2,5-Dihydro-5-oxofuran-2-acetate lyase (decyclizing) (EC 5.5.1.1), encoded by peg_2189.

L-lysine biosynthesis I
- L-Aspartate4-semialdehyde + Pyruvate → H+ + 2 H2O + Dihydrodipicolinate in the cytosol. L-Aspartate-4-semialdehyde hydro-lyase (adding pyruvate and (EC 4.2.1.52), encoded by peg_3169 or peg_3167 or peg_4084 or peg_1557 or peg_4153.

enterobacterial common antigen biosynthesis
- UDP-N-acetylglucosamine + Undecaprenylphosphate ⇌ Undecaprenyl diphospho N-acetyl-glucosamine + UMP in the cytosol. UDP-N-acetylglucosamine:undecaprenylphosphate N-acetylglucosamine -1-phosphate transferase (EC 2.7.8.33), encoded by peg_1369.

Methane metabolism
- D-fructose-1,6-bisphosphate ⇌ Glycerone-phosphate + Glyceraldehyde3-phosphate in the cytosol. D-Fructose-1,6-bisphosphate D-glyceraldehyde-3-phosphate-lyase (EC 4.1.2.13), encoded by peg_4977.
- D-fructose-1,6-bisphosphate + H2O → H+ + Phosphate + D-fructose-6-phosphate in the cytosol. D-Fructose-1,6-bisphosphate 1-phosphohydrolase (EC 3.1.3.11), encoded by peg_5058.

Carbon fixation in photosynthetic organisms
- D-fructose-6-phosphate + Glyceraldehyde3-phosphate ⇌ D-Xylulose5-phosphate + D-Erythrose4-phosphate in the cytosol. D-Fructose 6-phosphate:D-glyceraldehyde-3-phosphate glycolaldehyde (EC 2.2.1.1), encoded by peg_4982.
- Sedoheptulose 1,7-bisphosphate ⇌ Glycerone-phosphate + D-Erythrose4-phosphate in the cytosol. Sedoheptulose 1,7-bisphosphate D-glyceraldehyde-3-phosphate-lyase (EC 4.1.2.-, 4.1.2.13), encoded by peg_4977.

Tropane, piperidine and pyridine alkaloid biosynthesis
- 2-Aminoadipate 6-semialdehyde → delta1-Piperideine-6-L-carboxylate + H+ + H2O in the cytosol. 2-Aminoadipate 6-semialdehyde (EC 1.4.1.18), spontaneous (no gene).

rubber biosynthesis
- Isopentenyldiphosphate + Farnesyldiphosphate → trans,trans,cis-Geranylgeranyl diphosphate + PPi in the cytosol. Farnesyl diphosphate:Isopentenyl diphosphate farnesyl transferase (EC 2.5.1.-), encoded by peg_1142.

Styrene degradation
- Acrylamide + H2O → Acrylate + NH3 in the cytosol. AMID5 (EC 3.5.1.4), encoded by peg_2571 or peg_4226.

choline-O-sulfate degradation
- H2O + Choline sulfate → Choline + H+ + Sulfate in the cytosol. Choline sulfate sulfohydrolase (EC 3.1.6.6), encoded by peg_93.

Taurine and hypotaurine metabolism
- Acetyl-CoA + H+ + Phosphate ⇌ CoA + Acetylphosphate in the cytosol. Acetyl-CoA:orthophosphate acetyltransferase (EC 2.3.1.8), encoded by peg_807.

molybdenum cofactor biosynthesis
- Molybdate [extracellular space] + H2O [cytosol] + ATP [cytosol] → Molybdate [cytosol] + H+ [cytosol] + Phosphate [cytosol] + ADP [cytosol]. molybdate transport via ABC system (EC 3.6.3.29, 3.A.1.8.-), encoded by peg_3520 and peg_3518 and peg_3519.

Aminobenzoate degradation
- H2O + Benzamide → Benzoate + NH3 in the cytosol. Acylamide aminohydrolase (EC 3.5.1.4), encoded by peg_2571 or peg_4226.

Dioxin degradation
- O2 + SALC + 2 H+ + NADH → Catechol + H2O + CO2 + NAD in the cytosol. salicylate,NADH:oxygen oxidoreductase (1-hydroxylating, (EC 1.14.13.1), encoded by peg_3554.

Cyanoamino acid metabolism
- L-3-Cyanoalanine + L-Glutamate ⇌ gamma-Glutamyl-beta-cyanoalanine + H2O in the cytosol. (5-Glutamyl)-peptide:amino-acid 5-glutamyltransferase (EC 2.3.2.2), encoded by peg_2372 or peg_4624.

Galactose metabolism
- D-Tagatose 6-phosphate + ATP ⇌ D-Tagatose 1,6-biphosphate + ADP in the cytosol. ATP:D-tagatose-6-phosphate 1-phosphotransferase (EC 2.7.1.11, 2.7.1.144, 2.7.1.56), encoded by peg_822.
- UDP-glucose ⇌ UDP-galactose in the cytosol. UDPglucose 4-epimerase (EC 5.1.3.2), encoded by peg_541 or peg_2707 or peg_4212 or peg_1368.

Lipid A-core biosynthesis (E. coli K-12)
- kdo2-lipid a + ADP-L-glycero-D-manno-heptose ⇌ heptosyl-kdo2-lipidA + ADP in the cytosol. heptosyltransferase I (LPS core synthesis) (EC 2.4.-.-), encoded by peg_365.
- heptosyl-kdo2-lipidA + ADP-L-glycero-D-manno-heptose ⇌ heptosyl-heptosyl-kdo2-lipidA + ADP in the cytosol. heptosyltransferase II (LPS core synthesis) (EC 2.-.-.-), encoded by peg_364.

Biosynthesis of siderophore group nonribosomal peptides
- Isochorismate + H2O → Pyruvate + 2,3-Dihydro-2,3-dihydroxybenzoate_C7H7O4 in the cytosol. Isochorismate pyruvate-hydrolase (EC 3.3.2.1), encoded by peg_1395 or peg_1843 or peg_2095.

aerobic respiration I (cytochrome c)
- H+ + NADH + Ubiquinone-8 → NAD + Ubiquinol-8 in the cytosol. NADH dehydrogenase (ubiquinone-8 ) (EC 1.6.5.2, 1.6.5.3, 1.6.5.9), encoded by peg_2254 or peg_2892 or peg_667.
- Succinate + Ubiquinone-8 ⇌ Fumarate + Ubiquinol-8 in the cytosol. succinate dehydrogenase (irreversible) (EC 1.3.5.1, 1.3.99.1), encoded by peg_3737 and peg_3738 and peg_3735 and peg_3736.

superpathway of purine nucleotides de novo biosynthesis II
- Formate + ATP + GAR → N-Formyl-GAR + H+ + Phosphate + ADP in the cytosol. glycinamide ribonucleotide transformylase (EC 2.1.2.-), encoded by peg_1054.

TCA cycle VII (acetate-producers)
- Ubiquinone-8 + L-Malate ⇌ Oxaloacetate + Ubiquinol-8 in the cytosol. Malate dehydrogenase (ubiquinone 8 as acceptor) (EC 1.1.5.4, 1.1.99.16), encoded by peg_4115 or peg_2829 or peg_786 or peg_1648.

ophiobolin F biosynthesis
- Geranylgeranyl diphosphate + Isopentenyldiphosphate → pendp + PPi in the cytosol. GGTT (EC 2.5.1.81), encoded by peg_713 or peg_568.

glycerol-3-phosphate to cytochrome bo oxidase electron transfer
- Glycerol-3-phosphate + Ubiquinone-8 → Glycerone-phosphate + Ubiquinol-8 in the cytosol. glycerol-3-phosphate dehydrogenase (ubiquinone-8) (EC 1.1.5.3, 1.1.99.5), encoded by peg_4311.
- 2-Demethylmenaquinone 8 + Glycerol-3-phosphate → Glycerone-phosphate + 2-Demethylmenaquinol 8 in the cytosol. glycerol-3-phosphate dehydrogenase (demethylmenaquinone-8) (EC 1.1.5.3, 1.1.99.5), encoded by peg_4311.

L-valine degradation I
- FAD + Isobutyryl-CoA ⇌ Methacrylyl-CoA + FADH2 in the cytosol. 2-Methylpropanoyl-CoA:(acceptor) 2,3-oxidoreductase (EC 1.3.8.-), encoded by peg_1827.

superpathway of histidine, purine, and pyrimidine biosynthesis
- Ubiquinone-8 + S-Dihydroorotate → Orotate + Ubiquinol-8 in the cytosol. dihydoorotic acid dehydrogenase (quinone8) (EC 1.3.3.1, 1.3.5.2), encoded by peg_1595 or peg_1756 or peg_1757.

superpathway of chorismate metabolism
- Farnesylfarnesylgeraniol + 1-4-Dihydroxy-2-naphthoate + H+ → CO2 + PPi + 2-Demethylmenaquinol 8 in the cytosol. 1,4-dihydroxy-2-naphthoate octaprenyltransferase (EC 2.5.1.74), encoded by INITIAL.
- GTP + H2O → Formate + H+ + 7,8-Dihydroneopterin 3'-triphosphate in the cytosol. GTP 7,8-8,9-dihydrolase (EC 3.5.4.16), encoded by peg_5377 or peg_1392.

D-Alanine metabolism
- L-Alanine ⇌ D-Alanine in the cytosol. L-Alanine racemase (EC 5.1.1.1), encoded by peg_2169 or peg_5286.
- 2 D-Alanine + ATP → H+ + Phosphate + ADP + Ala-Ala in the cytosol. D-AlanineD-Alanine ligase (ADP-forming) (EC 6.3.2.4), encoded by peg_4480.

pentose phosphate pathway (oxidative branch) I
- D-glucose-6-phosphate + NADP ⇌ NADPH + H+ + 6-phospho-D-glucono-1-5-lactone in the cytosol. D-Glucose-6-phosphate:NADP+ 1-oxoreductase (EC 1.1.1.363, 1.1.1.49), encoded by peg_3621 or peg_5365 or peg_1014.

pyruvate fermentation to hexanol (engineered)
- H+ + (2E)-Hexenoyl-CoA + NADH → Hexanoyl-CoA + NAD in the cytosol. acyl-CoA dehydrogenase (hexanoyl-CoA) (EC 1.3.1.44), encoded by peg_2166 or peg_2521 or peg_1457 or peg_2259.

superoxide radicals degradation
- 2 O2- → O2 + H2O2 in the cytosol. Superoxide:superoxide oxidoreductase (EC 1.15.1.1), encoded by peg_4445 or peg_947.

long-chain fatty acid activation
- CoA + ocdca + H+ + ATP → strcoa + AMP + PPi in the cytosol. fatty-acid--CoA ligase (octadecanoate) (EC 6.2.1.3), encoded by peg_2462 or peg_4030 or peg_4031 or peg_3636.
- CoA + H+ + Myristic acid + ATP → Myristoyl-CoA + AMP + PPi in the cytosol. fatty-acid--CoA ligase (tetradecanoate) (EC 6.2.1.3), encoded by peg_2462 or peg_4030 or peg_4031 or peg_3636.

Polycyclic aromatic hydrocarbon degradation
- O2 + 2 H+ + NADH + 1-Hydroxy-2-naphthoate → H2O + CO2 + 1,2-Naphthalenediol + NAD in the cytosol. rxn03906 (EC 1.14.13.1, 1.14.13.135), encoded by peg_3554.

superpathway of phospholipid biosynthesis I (bacteria)
- strcoa + Glycerol-3-phosphate → CoA + 1-octadecanoyl-sn-glycerol 3-phosphate in the cytosol. stearoyl-glycerol-3-phosphate O-acyltransferase (EC 2.3.1.15), encoded by peg_1477 or peg_1118 or peg_417.

Inositol phosphate metabolism
- H2O + Inositol 1-phosphate → L-Inositol + H+ + Phosphate in the cytosol. myo-Inositol 1-phosphate phosphahydrolase (EC 3.1.3.25), encoded by peg_875.
- Inositol 4-phosphate + H2O → L-Inositol + H+ + Phosphate in the cytosol. myo-Inositol 4-phosphate phosphahydrolase (EC 3.1.3.25), encoded by peg_875.

superpathway of (Kdo)2-lipid A biosynthesis
- D-Arabinose5-phosphate ⇌ D-Ribulose5-phosphate in the cytosol. D-Arabinose-5-phosphate ketol-isomerase (EC 5.3.1.13), encoded by peg_958.

arsenic detoxification (mammals)
- Arsenite [cytosol] ⇌ Arsenite [extracellular space]. arsenite transporter via uniport, encoded by peg_3644 or peg_3054.

Carbon fixation pathways in prokaryotes
- Succinate + FAD ⇌ Fumarate + FADH2 in the cytosol. Succinate:(acceptor) oxidoreductase (EC 1.3.99.1), encoded by peg_3737 and peg_3738 and peg_3735 and peg_3736.

Butirosin and neomycin biosynthesis
- H+ + FMN + NADH → NAD + flavin_mononucleotide reduced_C17H22N4O9P in the cytosol. FMNH2:NAD+ oxidoreductase (EC 1.5.1.-, 1.5.1.29, 1.5.1.39), encoded by peg_2149 or peg_257.
- NADPH + H+ + FMN → NADP + flavin_mononucleotide reduced_C17H22N4O9P in the cytosol. FMNH2:NADP+ oxidoreductase (EC 1.5.1.-, 1.5.1.29, 1.5.1.38), encoded by peg_2149 or peg_257.

ATP biosynthesis
- 4 H+ [extracellular space] + Phosphate [cytosol] + ADP [cytosol] ⇌ 3 H+ [cytosol] + H2O [cytosol] + ATP [cytosol]. ATP synthase (four protons for one ATP) (EC 3.6.3.14, 7.1.2.2), encoded by peg_5402 and peg_5401 and peg_5403 and peg_5398 and peg_5397 and peg_5400 and peg_5399 and peg_5396 and peg_5395.

(aminomethyl)phosphonate degradation
- H2O + PPi → 2 H+ + 2 Phosphate in the cytosol. Pyrophosphate phosphohydrolase (EC 3.6.1.1), encoded by peg_578.

aminopropanol phosphate biosynthesis II
- H+ + L-2-Amino-acetoacetate → Aminoacetone + CO2 in the cytosol. L-2-amino-3-oxobutanoate decarboxylation (spontaneous), spontaneous (no gene).

glycerol degradation I
- Glycerol [cytosol] ⇌ Glycerol [extracellular space]. glycerol transport in/out via diffusion reversible, encoded by peg_4308.